Generated by homology with MetaCyc database (JunGeng/Microbiota-D3): dTDP-D-forosamine biosynthesis
Organism: Ligilactobacillus salivarius UCC118
3 reactions and 3 genes.

1. glucose-1-phosphate thymidylyltransferase;dTDP-glucose pyrophosphorylase (DTDPGLUCOSEPP-RXN), EC 2.7.7.24
   alpha-D-glucopyranose 1-phosphate + H+ + dTTP → dTDP-alpha-D-glucose + diphosphate  (system)
   Genes: YP_536459.1

2. dTDP-glucose 4,6-dehydratase;dTDP-D-glucose 4,6-dehydratase;dTDP-glucose-4,6-dehydratase (DTDPGLUCDEHYDRAT-RXN), EC 4.2.1.46
   dTDP-alpha-D-glucose → dTDP-4-dehydro-6-deoxy-alpha-D-glucopyranose + H2O  (system)
   Genes: YP_536457.1

3. dTDP-2,6-dideoxy-D-glycero-hex-2-enos-4-ulose 3-ketoreductase;dTDP-3,4-didehydro-2,6-dideoxy-alpha-D-glucose reductase;dTDP-3,4-diketo-2,6-dideoxy-D-glucose 3-ketoreductase (RXN-16262), EC 1.1.1.384
   dTDP-3,4-didehydro-2,6-dideoxy-alpha-D-glucose + NADPH + H+ → dTDP-4-dehydro-2,6-dideoxy-alpha-D-threo-hexopyranose + NADP+  (system)
   Genes: YP_536327.1
   Evidence: PMID 11932454

Genes: YP_536459.1, YP_536457.1, YP_536327.1